Alcanivorax-pacificus (paromita98/RECONSTRUCTION-OF-GENOME-SCALE-METABOLIC-MODEL): ergosterol biosynthesis I
Organism: Isoalcanivorax pacificus
11 reactions and 3 genes.

reaction | equation | compartment | EC | gene rule | PMID
rxn02407_c0: 5alpha-Cholest-7-en-3beta-ol delta7-delta8-isomerase | Zymostenol → Lathosterol | cytosol | 5.3.3.5 | - | -
rxn02371_c0: 5alpha-cholest-7-en-3beta-ol, NADH:oxygen 5-oxidoreductase | H+ + O2 + NADH + Lathosterol → 2 H2O + NAD + Provitamin D3 | cytosol | 1.14.19.20, 1.14.21.6 | NZ_CP004387_1_651534_652598 | -
rxn04993_c0: 5alpha-cholest-7-en-3beta-ol, NADPH:oxygen 5-oxidoreductase | H+ + O2 + NADPH + Lathosterol → 2 H2O + NADP + Provitamin D3 | cytosol | 1.14.19.20, 1.14.21.6 | NZ_CP004387_1_651534_652598 | -
rxn03063_c0: S-Adenosyl-L-methionine:zymosterol C-methyltransferase | S-Adenosyl-L-methionine + Zymosterol → H+ + S-Adenosyl-homocysteine + Fecosterol | cytosol | 2.1.1.41 | NZ_CP004387_1_3057042_3055873 | -
rxn03192_c0: 4alpha-Methylcholesta-8-en-3beta-ol delta7-delta8-isomerase | 4alpha-Methylcholesta-8-en-3beta-ol → Methostenol | cytosol | 5.3.3.5 | - | -
rxn03281_c0: delta8,24-Cholestadien-3beta-ol delta7-delta8-isomerase | Zymosterol → 5alpha-Cholesta-7,24-dien-3beta-ol | cytosol | 5.3.3.5 | - | -
rxn03913_c0: ergosterol:NADP+ Delta24(24(1))-oxidoreductase | H+ + NADPH + 5,7,22,24(28)-Ergostatetraenol → NADP + Ergosterol | cytosol | 1.3.1.71 | NZ_CP004387_1_3331108_3330011 | -
rxn07312_c0: rxn07312 | S-Adenosyl-L-methionine + Cycloartenol → H+ + S-Adenosyl-homocysteine + 24-Methylenecycloartanol | cytosol | 2.1.1.41 | NZ_CP004387_1_3057042_3055873 | -
rxn07315_c0: rxn07315 | 4alpha-Methylfecosterol → 24-Methylene lophenol | cytosol | 5.3.3.5 | - | -
rxn07336_c0: 5alpha-cholest-7-en-3beta-ol, NAD(P)H:oxygen 5-oxidoreductase | NADP + Episterol ⇌ NADPH + 5,7,24(28)-Ergostatrienol | cytosol | 1.14.19.20, 1.14.21.6 | NZ_CP004387_1_651534_652598 | -
rxn15679_c0: 5alpha-cholest-7-en-3beta-ol, NAD(P)H:oxygen 5-oxidoreductase | NADP + Episterol ⇌ H+ + NADPH + 5-Dehydroepisterol | cytosol | 1.14.19.20, 1.14.21.6 | NZ_CP004387_1_651534_652598 | -

Genes: NZ_CP004387_1_651534_652598, NZ_CP004387_1_3057042_3055873, NZ_CP004387_1_3331108_3330011